A KEGG organism pathway
Organism: Melitaea cinxia (Glanville fritillary) (Eukaryotes > Animals > Insects > Lepidoptera)
Genes are placed on KEGG's reference pathway by orthology. The organism may not use every step.

Reactions:
- Sulfate => Adenylyl sulfate. ATP + Sulfate <=> Diphosphate + Adenylyl sulfate (R00529, EC 2.7.7.4). Catalysed by 3'-phosphoadenosine 5'-phosphosulfate synthase: Papss (123654226).
- Adenylyl sulfate => 3'-Phosphoadenylyl sulfate. ATP + Adenylyl sulfate <=> ADP + 3'-Phosphoadenylyl sulfate (R00509, EC 2.7.1.25). Catalysed by 3'-phosphoadenosine 5'-phosphosulfate synthase: Papss.

Name of this pathway: Sulfur cycle - Melitaea cinxia (Glanville fritillary)
KEGG pathway mcix01320
Class: Pathway map
